Pathway: Metabolic pathways - Veillonella dispar (part 5 of 5)
KEGG pathway vdn01100
Organism: Veillonella dispar (Prokaryotes > Bacteria > other Bacillota > Veillonella)
Genes are placed on KEGG's reference pathway by orthology. The organism may not use every step.

## Further reactions
* Thiamin diphosphate <=> Thiamin monophosphate. Thiamin diphosphate + H2O <=> Thiamin monophosphate + Orthophosphate (R00615, EC 3.6.1.-). Catalysed by ribosome biogenesis GTPase / thiamine phosphate phosphatase: rsgA.
* Thiamin diphosphate <=> Thiamin triphosphate. Thiamin diphosphate + ADP <=> Thiamin triphosphate + AMP (R11319, EC 2.7.4.3). Catalysed by adenylate kinase: adk.
* 2-Polyprenyl-6-methoxy-1,4-benzoquinone <=> 2-Polyprenyl-3-methyl-6-methoxy-1,4-benzoquinone. 2-Polyprenyl-6-methoxy-1,4-benzoquinone + S-Adenosyl-L-methionine <=> 2-Polyprenyl-3-methyl-6-methoxy-1,4-benzoquinone + S-Adenosyl-L-homocysteine (R08774). Catalysed by demethylmenaquinone methyltransferase / 2-methoxy-6-polyprenyl-1,4-benzoquinol methylase: ubiE.
* Links Ubiquinol and Ubiquinone. 2 Ubiquinol + Oxygen + 4 H+ <=> 2 Ubiquinone + 2 H2O + 4 H+ (R11325, EC 7.1.1.7). Catalysed by cytochrome bd ubiquinol oxidase subunit I: appC (NCTC11831_01466); cytochrome bd ubiquinol oxidase subunit II: cydB (NCTC11831_01465).
* L-Homocysteine <=> L-Methionine. S-Methyl-L-methionine + L-Homocysteine <=> 2 L-Methionine (R11063, EC 2.1.1.10). Catalysed by homocysteine S-methyltransferase: mmuM (NCTC11831_00340).
* meso-2,6-Diaminoheptanedioate <=> UDP-N-acetylmuramoyl-L-alanyl-gamma-D-glutamyl-meso-2,6-diaminopimelate. ATP + UDP-N-acetylmuramoyl-L-alanyl-D-glutamate + meso-2,6-Diaminoheptanedioate <=> ADP + Orthophosphate + UDP-N-acetylmuramoyl-L-alanyl-gamma-D-glutamyl-meso-2,6-diaminopimelate (R02788, EC 6.3.2.13). Catalysed by UDP-N-acetylmuramoyl-L-alanyl-D-glutamate--2,6-diaminopimelate ligase: murE (NCTC11831_00776).
* UDP-N-acetylmuramoyl-L-alanyl-gamma-D-glutamyl-meso-2,6-diaminopimelate <=> UDP-N-acetylmuramoyl-L-alanyl-D-glutamyl-6-carboxy-L-lysyl-D-alanyl-D-alanine. ATP + UDP-N-acetylmuramoyl-L-alanyl-gamma-D-glutamyl-meso-2,6-diaminopimelate + D-Alanyl-D-alanine <=> ADP + Orthophosphate + UDP-N-acetylmuramoyl-L-alanyl-D-glutamyl-6-carboxy-L-lysyl-D-alanyl-D-alanine (R04617, EC 6.3.2.10). Catalysed by UDP-N-acetylmuramoyl-tripeptide--D-alanyl-D-alanine ligase: murF (NCTC11831_00777).
* UDP-N-acetylmuramoyl-L-alanyl-D-glutamyl-6-carboxy-L-lysyl-D-alanyl-D-alanine <=> Undecaprenyl-diphospho-N-acetylmuramoyl-L-alanyl-D-glutamyl-meso-2,6-diaminopimeloyl-D-alanyl-D-alanine. UDP-N-acetylmuramoyl-L-alanyl-D-glutamyl-6-carboxy-L-lysyl-D-alanyl-D-alanine + di-trans,poly-cis-Undecaprenyl phosphate <=> UMP + Undecaprenyl-diphospho-N-acetylmuramoyl-L-alanyl-D-glutamyl-meso-2,6-diaminopimeloyl-D-alanyl-D-alanine (R05630, EC 2.7.8.13). Catalysed by phospho-N-acetylmuramoyl-pentapeptide-transferase: mraY_1 (NCTC11831_00778).
* Undecaprenyl-diphospho-N-acetylmuramoyl-L-alanyl-D-glutamyl-meso-2,6-diaminopimeloyl-D-alanyl-D-alanine <=> Undecaprenyl-diphospho-N-acetylmuramoyl-(N-acetylglucosamine)-L-alanyl-D-glutamyl-meso-2,6-diaminopimeloyl-D-alanyl-D-alanine. Undecaprenyl-diphospho-N-acetylmuramoyl-L-alanyl-D-glutamyl-meso-2,6-diaminopimeloyl-D-alanyl-D-alanine + UDP-N-acetyl-alpha-D-glucosamine <=> Undecaprenyl-diphospho-N-acetylmuramoyl-(N-acetylglucosamine)-L-alanyl-D-glutamyl-meso-2,6-diaminopimeloyl-D-alanyl-D-alanine + UDP (R05032, EC 2.4.1.227). Catalysed by UDP-N-acetylglucosamine--N-acetylmuramyl-(pentapeptide) pyrophosphoryl-undecaprenol N-acetylglucosamine transferase: murG (NCTC11831_00780).
* UDP-glucose <=> D-Glucose 1-phosphate. UDP-glucose + H2O <=> UMP + D-Glucose 1-phosphate (R00287, EC 3.6.1.9). Catalysed by nucleoside triphosphate diphosphatase: mazG.
* D-Glucuronolactone <=> D-Glucarate. D-Glucuronolactone + NAD+ + 2 H2O <=> D-Glucarate + NADH + H+ (R02957, EC 1.2.1.3). Catalysed by aldehyde dehydrogenase (NAD+): aldA.
* O-Succinyl-L-homoserine <=> 2-Oxobutanoate. O-Succinyl-L-homoserine + H2O <=> 2-Oxobutanoate + Succinate + Ammonia (R00999, EC 2.5.1.48). Catalysed by cystathionine gamma-synthase: metB.
* O-Succinyl-L-homoserine <=> L-Homocysteine. O-Succinyl-L-homoserine + Hydrogen sulfide <=> L-Homocysteine + Succinate (R01288, EC 2.5.1.48). Catalysed by cystathionine gamma-synthase: metB.
* Indole-3-acetaldehyde <=> Indole-3-acetate. Indole-3-acetaldehyde + NAD+ + H2O <=> Indole-3-acetate + NADH + H+ (R02678, EC 1.2.1.3). Catalysed by aldehyde dehydrogenase (NAD+): aldA.
* 3-Hydroxyanthranilate <=> Cinnavalininate. 2 3-Hydroxyanthranilate + 4 Oxygen <=> Cinnavalininate + 2 Superoxide + 2 Hydrogen peroxide + 2 H+ (R02670, EC 1.11.1.6). Catalysed by catalase: katA (NCTC11831_01910).
* Nicotinate D-ribonucleotide <=> Nicotinate. Nicotinate D-ribonucleotide + Diphosphate + ADP + Orthophosphate <=> Nicotinate + 5-Phospho-alpha-D-ribose 1-diphosphate + ATP + H2O + H+ (R01724, EC 6.3.4.21). Catalysed by nicotinate phosphoribosyltransferase: pncB2 (NCTC11831_00262).
* Nicotinate <=> Nicotinamide. Nicotinamide + H2O <=> Nicotinate + Ammonia (R01268, EC 3.5.1.19). Catalysed by nicotinamidase/pyrazinamidase: NCTC11831_01887.
* Nicotinate D-ribonucleotide <=> Deamino-NAD+. Deamino-NAD+ + H2O <=> AMP + Nicotinate D-ribonucleotide (R03004, EC 3.6.1.9). Catalysed by nucleoside triphosphate diphosphatase: mazG.
* Nicotinate D-ribonucleotide <=> Nicotinate D-ribonucleoside. Nicotinate D-ribonucleotide + H2O <=> Nicotinate D-ribonucleoside + Orthophosphate (R03346, EC 3.1.3.5). Catalysed by 5'/3'-nucleotidase: surE.
* NAD+ <=> NADP+. ATP + NAD+ <=> ADP + NADP+ (R00104, EC 2.7.1.23). Catalysed by NAD+ kinase: ppnK (NCTC11831_01022).
* dGDP <=> dGTP. dGTP + Pyruvate <=> dGDP + Phosphoenolpyruvate (R01858, EC 2.7.1.40). Catalysed by pyruvate kinase: pyk.
* dGDP <=> dGMP. ATP + dGMP <=> ADP + dGDP (R02090, EC 2.7.4.8). Catalysed by guanylate kinase: gmk.
* dCDP <=> dCMP. ATP + dCMP <=> ADP + dCDP (R01665, EC 2.7.4.25). Catalysed by CMP/dCMP kinase: cmk.
* L-Alanine <=> D-Alanine (R00401, EC 5.1.1.1). Catalysed by alanine racemase: alr (NCTC11831_00238).
* D-Arginine <=> 5-Guanidino-2-oxopentanoate. D-Arginine + 2-Oxo acid <=> 5-Guanidino-2-oxopentanoate + D-Amino acid (R02924, EC 2.6.1.21). Catalysed by D-alanine transaminase: dat.
* Indole <=> L-Tryptophan. L-Serine + Indole <=> L-Tryptophan + H2O (R00674, EC 4.2.1.20). Catalysed by tryptophan synthase alpha chain: trpA; tryptophan synthase beta chain: trpB.
* Pyridoxamine phosphate <=> Pyridoxamine. ATP + Pyridoxamine <=> ADP + Pyridoxamine phosphate (R02493, EC 2.7.1.35). Catalysed by pyridoxine kinase: thiD_2.
* O-Phospho-L-serine <=> L-Cysteine. O-Phospho-L-serine + Hydrogen sulfide <=> L-Cysteine + Orthophosphate (R07274, EC 2.5.1.47). Catalysed by cysteine synthase: cysK_1, cysK_2.
* Thymine <=> Thymidine. Thymidine + Orthophosphate <=> Thymine + 2-Deoxy-D-ribose 1-phosphate (R01570, EC 2.4.2.2). Catalysed by pyrimidine-nucleoside phosphorylase: pdp.
* dTTP <=> dTMP. dTTP + H2O <=> dTMP + Diphosphate (R11323, EC 3.6.1.9, 3.6.1.-). Catalysed by nucleoside triphosphate diphosphatase: mazG; nucleoside triphosphate pyrophosphatase: maf.
* Thymidine <=> dTMP. dTMP + H2O <=> Thymidine + Orthophosphate (R01569, EC 3.1.3.5, 3.1.3.89). Catalysed by 5'/3'-nucleotidase: surE; 5'-deoxynucleotidase: yfbR.
* 7,8-Diaminononanoate <=> 8-Amino-7-(carboxyamino)nonanoate. 7,8-Diaminononanoate + CO2 <=> 8-Amino-7-(carboxyamino)nonanoate (R12933, EC 6.3.3.3). Catalysed by dethiobiotin synthetase: bioD1.
* Biotin <=> Biotinyl-5'-AMP. ATP + Biotin <=> Diphosphate + Biotinyl-5'-AMP (R01074, EC 6.3.4.15). Catalysed by BirA family transcriptional regulator, biotin operon repressor / biotin---[acetyl-CoA-carboxylase] ligase: birA (NCTC11831_01434).
* Biotinyl-5'-AMP <=> Holo-[carboxylase]. Biotinyl-5'-AMP + Apo-[carboxylase] <=> AMP + Holo-[carboxylase] (R05145, EC 6.3.4.15). Catalysed by BirA family transcriptional regulator, biotin operon repressor / biotin---[acetyl-CoA-carboxylase] ligase: birA.
* HCO3- <=> CO2. HCO3- + H+ <=> CO2 + H2O (R10092, EC 4.2.1.1). Catalysed by carbonic anhydrase: NCTC11831_00220, NCTC11831_00510.
* S-Adenosyl-L-homocysteine <=> S-Inosyl-L-homocysteine. S-Adenosyl-L-homocysteine + H2O <=> S-Inosyl-L-homocysteine + Ammonia (R00193, EC 3.5.4.28). Catalysed by 5-methylthioadenosine/S-adenosylhomocysteine deaminase: mtaD.
* Tetrahydrobiopterin <=> 7,8-Dihydrobiopterin. Tetrahydrobiopterin + NADP+ <=> 7,8-Dihydrobiopterin + NADPH + H+ (R11765, EC 1.5.1.3). Catalysed by dihydrofolate reductase: dfrA.
* Molybdoenzyme molybdenum cofactor <=> Guanylyl molybdenum cofactor. Molybdoenzyme molybdenum cofactor + GTP <=> Guanylyl molybdenum cofactor + Diphosphate (R11581, EC 2.7.7.77). Catalysed by molybdopterin-guanine dinucleotide biosynthesis protein: mobB (NCTC11831_00524).
* Molybdoenzyme molybdenum cofactor <=> Cytidylyl molybdenum cofactor. Molybdoenzyme molybdenum cofactor + CTP <=> Cytidylyl molybdenum cofactor + Diphosphate (R11582, EC 2.7.7.76). Catalysed by molybdenum cofactor cytidylyltransferase: NCTC11831_00274.
* 5-Oxoproline <=> L-Glutamate. ATP + 5-Oxoproline + 2 H2O <=> ADP + Orthophosphate + L-Glutamate (R00251, EC 3.5.2.9). Catalysed by 5-oxoprolinase (ATP-hydrolysing) subunit A: NCTC11831_00433.
* Propanoate <=> Propanoyl phosphate. ATP + Propanoate <=> ADP + Propanoyl phosphate (R01353, EC 2.7.2.1). Catalysed by acetate kinase: ackA.
* D-Tagatose 6-phosphate <=> D-Tagatose 1,6-bisphosphate. D-Tagatose 6-phosphate + ATP <=> D-Tagatose 1,6-bisphosphate + ADP (R03236, EC 2.7.1.11). Catalysed by 6-phosphofructokinase 1: pfkA.
* D-Tagatose 6-phosphate <=> D-Tagatose 1,6-bisphosphate. CTP + D-Tagatose 6-phosphate <=> CDP + D-Tagatose 1,6-bisphosphate (R03237, EC 2.7.1.11). Catalysed by 6-phosphofructokinase 1: pfkA.
* D-Tagatose 6-phosphate <=> D-Tagatose 1,6-bisphosphate. UTP + D-Tagatose 6-phosphate <=> UDP + D-Tagatose 1,6-bisphosphate (R03238, EC 2.7.1.11). Catalysed by 6-phosphofructokinase 1: pfkA.
* D-Tagatose 6-phosphate <=> D-Tagatose 1,6-bisphosphate. ITP + D-Tagatose 6-phosphate <=> IDP + D-Tagatose 1,6-bisphosphate (R03239, EC 2.7.1.11). Catalysed by 6-phosphofructokinase 1: pfkA.
* 4-Aminobutyraldehyde <=> 4-Aminobutanoate. 4-Aminobutyraldehyde + NADP+ + H2O <=> 4-Aminobutanoate + NADPH + H+ (R01986, EC 1.2.1.3). Catalysed by aldehyde dehydrogenase (NAD+): aldA.
* 4-Aminobutyraldehyde <=> 4-Aminobutanoate. 4-Aminobutyraldehyde + NAD+ + H2O <=> 4-Aminobutanoate + NADH + H+ (R02549, EC 1.2.1.3). Catalysed by aldehyde dehydrogenase (NAD+): aldA.
* 3'-Phosphoadenylyl sulfate <=> Adenylyl sulfate. 3'-Phosphoadenylyl sulfate + H2O <=> Adenylyl sulfate + Orthophosphate (R00508, EC 3.1.3.7). Catalysed by bifunctional oligoribonuclease and PAP phosphatase NrnA: nrnA_1 (NCTC11831_01163).
* UDP-L-arabinose <=> UDP-L-arabinofuranose (R09009, EC 5.4.99.9). Catalysed by UDP-galactopyranose mutase: glf.
* sn-Glycerol 3-phosphate <=> Glycerone phosphate. sn-Glycerol 3-phosphate + NAD+ <=> Glycerone phosphate + NADH + H+ (R00842, EC 1.1.1.94). Catalysed by glycerol-3-phosphate dehydrogenase (NAD(P)+): gpsA (NCTC11831_01112).
* sn-Glycerol 3-phosphate <=> Glycerone phosphate. sn-Glycerol 3-phosphate + NADP+ <=> Glycerone phosphate + NADPH + H+ (R00844, EC 1.1.1.94). Catalysed by glycerol-3-phosphate dehydrogenase (NAD(P)+): gpsA.
* sn-Glycerol 3-phosphate <=> 1-Acyl-sn-glycerol 3-phosphate. Acyl phosphate + sn-Glycerol 3-phosphate <=> 1-Acyl-sn-glycerol 3-phosphate + Orthophosphate (R12241, EC 2.3.1.275). Catalysed by acyl phosphate:glycerol-3-phosphate acyltransferase: plsY (NCTC11831_01113).
* 1,2-Diacyl-sn-glycerol <=> Phosphatidate. ATP + 1,2-Diacyl-sn-glycerol <=> ADP + Phosphatidate (R02240, EC 2.7.1.107). Catalysed by diacylglycerol kinase (ATP): NCTC11831_01838.
* 1,2-Diacyl-sn-glycerol <=> 3-D-Glucosyl-1,2-diacylglycerol. UDP-glucose + 1,2-Diacyl-sn-glycerol <=> UDP + 3-D-Glucosyl-1,2-diacylglycerol (R02689, EC 2.4.1.315). Catalysed by processive 1,2-diacylglycerol beta-glucosyltransferase: ugtP (NCTC11831_00465).
* 3-D-Glucosyl-1,2-diacylglycerol <=> Diglucosyldiacylglycerol. 3-D-Glucosyl-1,2-diacylglycerol + UDP-glucose <=> Diglucosyldiacylglycerol + UDP (R04377, EC 2.4.1.315). Catalysed by processive 1,2-diacylglycerol beta-glucosyltransferase: ugtP.
* Ethylene glycol <=> Glycolaldehyde. Ethylene glycol + NAD+ <=> Glycolaldehyde + NADH + H+ (R01781, EC 1.1.1.77). Catalysed by lactaldehyde reductase: fucO (NCTC11831_01936).
* D-Glucose 6-phosphate <=> D-Fructose 6-phosphate (R00771, EC 5.3.1.9). Catalysed by glucose-6-phosphate isomerase: pgi.
* D-Ornithine <=> 5-Amino-2-oxopentanoic acid. D-Ornithine + 2-Oxo acid <=> 5-Amino-2-oxopentanoic acid + D-Amino acid (R02459, EC 2.6.1.21). Catalysed by D-alanine transaminase: dat.
* Cys-Gly <=> Glycine + L-Cysteine. Cys-Gly + H2O <=> L-Cysteine + Glycine (R00899, EC 3.4.13.-). Catalysed by dipeptidase D: pepD (NCTC11831_00261).
* R-S-Cysteinylglycine <=> S-Substituted L-cysteine. R-S-Cysteinylglycine + H2O <=> S-Substituted L-cysteine + Glycine (R04951, EC 3.4.13.-). Catalysed by dipeptidase D: pepD.
* Glutathione disulfide <=> Glutathione. Hydrogen peroxide + 2 Glutathione <=> Glutathione disulfide + 2 H2O (R00274, EC 1.11.1.9). Catalysed by glutathione peroxidase: bsaA (NCTC11831_01876).
* Nitroalkane <=> Nitrite. Ethylnitronate + Oxygen + Reduced FMN <=> Acetaldehyde + Nitrite + FMN + H2O (R00025, EC 1.13.12.16). Catalysed by nitronate monooxygenase: NCTC11831_01236.
* (R,R)-Tartaric acid <=> Oxaloacetate. (R,R)-Tartaric acid <=> Oxaloacetate + H2O (R00339, EC 4.2.1.32). Catalysed by L(+)-tartrate dehydratase alpha subunit: ttdA_1 (NCTC11831_00531); L(+)-tartrate dehydratase beta subunit: ttdB (NCTC11831_00532).
* L-Asparagine <=> L-Aspartate. L-Asparagine + H2O <=> L-Aspartate + Ammonia (R00485, EC 3.5.1.1). Catalysed by L-asparaginase: ansA (NCTC11831_00264).
* ITP <=> IMP. ITP + H2O <=> IMP + Diphosphate (R00720, EC 3.6.1.66). Catalysed by XTP/dITP diphosphohydrolase: NCTC11831_00423; nucleoside triphosphate diphosphatase: mazG.
* ITP <=> IDP. ATP + IDP <=> ADP + ITP (R00722, EC 2.7.4.6). Catalysed by nucleoside-diphosphate kinase: ndkA.
* D-Ribose <=> D-Ribose 5-phosphate. ATP + D-Ribose <=> ADP + D-Ribose 5-phosphate (R01051, EC 2.7.1.15). Catalysed by ribokinase: rbsK_1 (NCTC11831_00109).
* ADP-ribose <=> D-Ribose 5-phosphate. ADP-ribose + H2O <=> AMP + D-Ribose 5-phosphate (R01054, EC 3.6.1.13, 3.6.1.-). Catalysed by ADP-ribose diphosphatase: nudF (NCTC11831_01177).
* O-Acetyl-L-homoserine <=> L-Homocysteine. O-Acetyl-L-homoserine + Hydrogen sulfide <=> L-Homocysteine + Acetate (R01287, EC 2.5.1.49). Catalysed by O-acetylhomoserine (thiol)-lyase: mdeA.
* 2-Oxosuccinamate <=> Oxaloacetate. 2-Oxosuccinamate + H2O <=> Oxaloacetate + Ammonia (R00348, EC 3.5.1.3). Catalysed by omega-amidase: ramA.
* Cob(I)alamin <=> Cobamide coenzyme. ATP + Cob(I)alamin <=> Triphosphate + Cobamide coenzyme (R01492, EC 2.5.1.17). Catalysed by cob(I)alamin adenosyltransferase: yvqK_1; cob(I)alamin adenosyltransferase: cobO, btuR.
* Deoxycytidine <=> dCMP. dCMP + H2O <=> Deoxycytidine + Orthophosphate (R01664, EC 3.1.3.5, 3.1.3.89). Catalysed by 5'/3'-nucleotidase: surE; 5'-deoxynucleotidase: yfbR.
* (R)-S-Lactoylglutathione <=> (R)-Lactate. (R)-S-Lactoylglutathione + H2O <=> Glutathione + (R)-Lactate (R01736, EC 3.1.2.6). Catalysed by hydroxyacylglutathione hydrolase: NCTC11831_00665, NCTC11831_01129.
* O-Acetyl-L-homoserine <=> L-Homoserine. Acetyl-CoA + L-Homoserine <=> CoA + O-Acetyl-L-homoserine (R01776, EC 2.3.1.31). Catalysed by homoserine O-succinyltransferase/O-acetyltransferase: metA.
* O-Acetyl-L-homoserine <=> L-Homocysteine. O-Acetyl-L-homoserine + Thiosulfate + Thioredoxin + H+ <=> L-Homocysteine + Sulfite + Thioredoxin disulfide + Acetate (R02026). Catalysed by cystathionine gamma-synthase: metB; O-acetylhomoserine (thiol)-lyase: mdeA.
* Imidazole-4-acetaldehyde <=> Imidazole-4-acetate. Imidazole-4-acetaldehyde + NAD+ + H2O <=> Imidazole-4-acetate + NADH + H+ (R04065, EC 1.2.1.3). Catalysed by aldehyde dehydrogenase (NAD+): aldA.
* Propane-1,2-diol <=> (S)-Lactaldehyde. Propane-1,2-diol + NAD+ <=> (S)-Lactaldehyde + NADH + H+ (R02257, EC 1.1.1.77). Catalysed by lactaldehyde reductase: fucO.
* Nicotinamide-beta-riboside <=> Nicotinamide D-ribonucleotide. Nicotinamide D-ribonucleotide + H2O <=> Nicotinamide-beta-riboside + Orthophosphate (R02323, EC 3.1.3.5). Catalysed by 5'/3'-nucleotidase: surE.
* Nicotinamide D-ribonucleotide <=> NAD+. NAD+ + H2O <=> AMP + Nicotinamide D-ribonucleotide (R00103, EC 3.6.1.9). Catalysed by nucleoside triphosphate diphosphatase: mazG.
* Nicotinamide D-ribonucleotide <=> NAD+. ATP + Nicotinamide D-ribonucleotide <=> Diphosphate + NAD+ (R00137, EC 2.7.7.18). Catalysed by nicotinate-nucleotide adenylyltransferase: nadD.
* Propane-1,2-diol <=> Propanal. Propane-1,2-diol <=> Propanal + H2O (R02376, EC 4.2.1.28). Catalysed by propanediol dehydratase large subunit: pduC (NCTC11831_01759); propanediol dehydratase medium subunit: pduD (NCTC11831_01758); propanediol dehydratase small subunit: pduE (NCTC11831_01757).
* Propane-1-ol <=> Propanal. Propane-1-ol + NAD+ <=> Propanal + NADH + H+ (R02377, EC 1.1.1.202). Catalysed by 1-propanol dehydrogenase: adhE (NCTC11831_01739).
* Deoxycytidine <=> Deoxyuridine. Deoxycytidine + H2O <=> Deoxyuridine + Ammonia (R02485, EC 3.5.4.5). Catalysed by cytidine deaminase: cdd.
* Deoxyuridine <=> dUMP. dUMP + H2O <=> Deoxyuridine + Orthophosphate (R02102, EC 3.1.3.5, 3.1.3.89). Catalysed by 5'/3'-nucleotidase: surE; 5'-deoxynucleotidase: yfbR.
* Deoxyuridine <=> Uracil. Deoxyuridine + Orthophosphate <=> Uracil + 2-Deoxy-D-ribose 1-phosphate (R02484, EC 2.4.2.2). Catalysed by pyrimidine-nucleoside phosphorylase: pdp.
* (R)-S-Lactoylglutathione <=> Methylglyoxal. (R)-S-Lactoylglutathione <=> Glutathione + Methylglyoxal (R02530, EC 4.4.1.5). Catalysed by lactoylglutathione lyase: gloA (NCTC11831_01482).
* beta-D-Fructose 6-phosphate <=> alpha-D-Glucose 6-phosphate. alpha-D-Glucose 6-phosphate <=> beta-D-Fructose 6-phosphate (R02740, EC 5.3.1.9). Catalysed by glucose-6-phosphate isomerase: pgi.
* 2-Deoxy-D-ribose 1-phosphate <=> 2-Deoxy-D-ribose 5-phosphate (R02749, EC 5.4.2.7). Catalysed by phosphopentomutase: deoB.
* 2-Deoxy-D-ribose 5-phosphate <=> D-Glyceraldehyde 3-phosphate. 2-Deoxy-D-ribose 5-phosphate <=> D-Glyceraldehyde 3-phosphate + Acetaldehyde (R01066, EC 4.1.2.4). Catalysed by deoxyribose-phosphate aldolase: deoC (NCTC11831_00390).
* 2-Deoxy-D-ribose 5-phosphate <=> Deoxyribose. 2-Deoxy-D-ribose 5-phosphate + ADP <=> Deoxyribose + ATP (R02750, EC 2.7.1.15). Catalysed by ribokinase: rbsK_1.
* 3-Oxoacyl-[acyl-carrier protein] <=> (3R)-3-Hydroxyacyl-[acyl-carrier protein]. (3R)-3-Hydroxyacyl-[acyl-carrier protein] + NADP+ <=> 3-Oxoacyl-[acyl-carrier protein] + NADPH + H+ (R02767, EC 1.1.1.100). Catalysed by 3-oxoacyl-[acyl-carrier protein] reductase: fabG_2.
* (3R)-3-Hydroxyacyl-[acyl-carrier protein] <=> trans-2,3-Dehydroacyl-[acyl-carrier protein]. (3R)-3-Hydroxyacyl-[acyl-carrier protein] <=> trans-2,3-Dehydroacyl-[acyl-carrier protein] + H2O (R10208, EC 4.2.1.59). Catalysed by 3-hydroxyacyl-[acyl-carrier-protein] dehydratase: fabZ.
* UDP-N-acetylmuramoyl-L-alanine <=> UDP-N-acetylmuramoyl-L-alanyl-D-glutamate. ATP + UDP-N-acetylmuramoyl-L-alanine + D-Glutamate <=> ADP + Orthophosphate + UDP-N-acetylmuramoyl-L-alanyl-D-glutamate (R02783, EC 6.3.2.9). Catalysed by UDP-N-acetylmuramoylalanine--D-glutamate ligase: murD (NCTC11831_00779).
* UDP-N-acetylmuramoyl-L-alanyl-gamma-D-glutamyl-L-lysine <=> UDPMurNAc(oyl-L-Ala-D-gamma-Glu-L-Lys-D-Ala-D-Ala). ATP + UDP-N-acetylmuramoyl-L-alanyl-gamma-D-glutamyl-L-lysine + D-Alanyl-D-alanine <=> ADP + Orthophosphate + UDPMurNAc(oyl-L-Ala-D-gamma-Glu-L-Lys-D-Ala-D-Ala) (R04573, EC 6.3.2.10). Catalysed by UDP-N-acetylmuramoyl-tripeptide--D-alanyl-D-alanine ligase: murF.
* UDPMurNAc(oyl-L-Ala-D-gamma-Glu-L-Lys-D-Ala-D-Ala) <=> MurAc(oyl-L-Ala-D-gamma-Glu-L-Lys-D-Ala-D-Ala)-diphospho-undecaprenol. UDPMurNAc(oyl-L-Ala-D-gamma-Glu-L-Lys-D-Ala-D-Ala) + di-trans,poly-cis-Undecaprenyl phosphate <=> UMP + MurAc(oyl-L-Ala-D-gamma-Glu-L-Lys-D-Ala-D-Ala)-diphospho-undecaprenol (R05629, EC 2.7.8.13). Catalysed by phospho-N-acetylmuramoyl-pentapeptide-transferase: mraY_1.
* MurAc(oyl-L-Ala-D-gamma-Glu-L-Lys-D-Ala-D-Ala)-diphospho-undecaprenol <=> Undecaprenyl-diphospho-N-acetylmuramoyl-(N-acetylglucosamine)-L-alanyl-gamma-D-glutamyl-L-lysyl-D-alanyl-D-alanine. MurAc(oyl-L-Ala-D-gamma-Glu-L-Lys-D-Ala-D-Ala)-diphospho-undecaprenol + UDP-N-acetyl-alpha-D-glucosamine <=> Undecaprenyl-diphospho-N-acetylmuramoyl-(N-acetylglucosamine)-L-alanyl-gamma-D-glutamyl-L-lysyl-D-alanyl-D-alanine + UDP (R05662, EC 2.4.1.227). Catalysed by UDP-N-acetylglucosamine--N-acetylmuramyl-(pentapeptide) pyrophosphoryl-undecaprenol N-acetylglucosamine transferase: murG.
* XTP <=> Xanthosine 5'-phosphate. XTP + H2O <=> Xanthosine 5'-phosphate + Diphosphate (R02720, EC 3.6.1.66). Catalysed by XTP/dITP diphosphohydrolase: NCTC11831_00423.
* Pantetheine <=> Pantetheine 4'-phosphate. ATP + Pantetheine <=> ADP + Pantetheine 4'-phosphate (R02971, EC 2.7.1.33). Catalysed by type III pantothenate kinase: coaX.
* 3-Mercaptolactate <=> Mercaptopyruvate. 3-Mercaptolactate + NAD+ <=> Mercaptopyruvate + NADH + H+ (R03104, EC 1.1.1.27). Catalysed by L-lactate dehydrogenase: ldhB.
* UDP-N-acetylmuramoyl-L-alanine <=> UDP-N-acetylmuramate. ATP + UDP-N-acetylmuramate + L-Alanine <=> ADP + Orthophosphate + UDP-N-acetylmuramoyl-L-alanine (R03193, EC 6.3.2.8). Catalysed by UDP-N-acetylmuramate--alanine ligase: murC (NCTC11831_00781).
* O-Acetyl-L-homoserine <=> L-Cystathionine. O-Acetyl-L-homoserine + L-Cysteine <=> L-Cystathionine + Acetate (R03217, EC 2.5.1.48). Catalysed by cystathionine gamma-synthase: metB.
* 4-Trimethylammoniobutanal <=> 4-Trimethylammoniobutanoate. 4-Trimethylammoniobutanal + NAD+ + H2O <=> 4-Trimethylammoniobutanoate + NADH + H+ (R03283, EC 1.2.1.3). Catalysed by aldehyde dehydrogenase (NAD+): aldA.
* 2-Carboxy-2,5-dihydro-5-oxofuran-2-acetate <=> 2-Oxo-2,3-dihydrofuran-5-acetate. 2-Carboxy-2,5-dihydro-5-oxofuran-2-acetate <=> 2-Oxo-2,3-dihydrofuran-5-acetate + CO2 (R03470, EC 4.1.1.44). Catalysed by 4-carboxymuconolactone decarboxylase: NCTC11831_01940.
* 3'-AMP <=> Adenosine. 3'-AMP + H2O <=> Adenosine + Orthophosphate (R01562, EC 3.1.3.6). Catalysed by 5'/3'-nucleotidase: surE.
* 3'-UMP <=> Uridine. 3'-UMP + H2O <=> Uridine + Orthophosphate (R01877, EC 3.1.3.6). Catalysed by 5'/3'-nucleotidase: surE.
* Carbamate <=> Carbamoyl phosphate. ATP + Carbamate <=> ADP + Carbamoyl phosphate (R01395, EC 2.7.2.2, 6.3.5.5). Catalysed by carbamate kinase: arcC1; carbamoyl-phosphate synthase large subunit: carB; carbamoyl-phosphate synthase small subunit: carA.
* D-Allose 6-phosphate <=> D-Allulose 6-phosphate (R09030, EC 5.3.1.6). Catalysed by ribose 5-phosphate isomerase B: rpiB.
* L-Selenocysteine <=> L-Alanine + Hydrogen selenide. L-Selenocysteine + Reduced acceptor <=> Hydrogen selenide + L-Alanine + Acceptor (R03599, EC 4.4.1.16). Catalysed by cysteine desulfurase / selenocysteine lyase: csd (NCTC11831_00868).
* Hydrogen selenide <=> Selenophosphoric acid. ATP + Hydrogen selenide + H2O <=> AMP + Selenophosphoric acid + Orthophosphate (R03595, EC 2.7.9.3). Catalysed by selenide, water dikinase: selD (NCTC11831_00308).
* Glutaminyl-tRNA <=> L-Glutamine. ATP + L-Glutamine + tRNA(Gln) <=> AMP + Diphosphate + Glutaminyl-tRNA (R03652, EC 6.1.1.18). Catalysed by glutaminyl-tRNA synthetase: glnS (NCTC11831_00598).
* Glutaminyl-tRNA <=> L-Glutamyl-tRNA(Gln). Glutaminyl-tRNA + L-Glutamate + Orthophosphate + ADP <=> L-Glutamyl-tRNA(Gln) + L-Glutamine + ATP + H2O (R03905, EC 6.3.5.7). Catalysed by aspartyl-tRNA(Asn)/glutamyl-tRNA(Gln) amidotransferase subunit A: gatA (NCTC11831_00944); aspartyl-tRNA(Asn)/glutamyl-tRNA(Gln) amidotransferase subunit B: gatB (NCTC11831_00945); aspartyl-tRNA(Asn)/glutamyl-tRNA(Gln) amidotransferase subunit C: gatC (NCTC11831_00943).
* L-Glutamyl-tRNA(Gln) <=> L-Glutamate. ATP + L-Glutamate + tRNA(Gln) <=> AMP + Diphosphate + L-Glutamyl-tRNA(Gln) (R03651, EC 6.1.1.24). Catalysed by nondiscriminating glutamyl-tRNA synthetase: gltX_2.
* 3'-CMP <=> Cytidine. 3'-CMP + H2O <=> Cytidine + Orthophosphate (R02370, EC 3.1.3.6). Catalysed by 5'/3'-nucleotidase: surE.
* 5-Hydroxyindoleacetaldehyde <=> 5-Hydroxyindoleacetate. 5-Hydroxyindoleacetaldehyde + NAD+ + H2O <=> 5-Hydroxyindoleacetate + H+ + NADH (R04903, EC 1.2.1.3). Catalysed by aldehyde dehydrogenase (NAD+): aldA.
* L-Selenocysteine <=> L-Selenocystathionine. O-Phosphorylhomoserine + L-Selenocysteine <=> L-Selenocystathionine + Orthophosphate (R04944, EC 2.5.1.48). Catalysed by cystathionine gamma-synthase: metB.
* L-Selenocystathionine <=> Selenohomocysteine. L-Selenocystathionine + H2O <=> Selenohomocysteine + Ammonia + Pyruvate (R04941, EC 4.4.1.13). Catalysed by cysteine-S-conjugate beta-lyase: patB_1, patB_2.
* Selenohomocysteine <=> L-Selenomethionine. Selenohomocysteine + 5-Methyltetrahydropteroyltri-L-glutamate <=> L-Selenomethionine + Tetrahydropteroyltri-L-glutamate (R09365, EC 2.1.1.13). Catalysed by 5-methyltetrahydrofolate--homocysteine methyltransferase: metH.
* L-Selenomethionine <=> Selenomethionyl-tRNA(Met). ATP + L-Selenomethionine + tRNA(Met) <=> AMP + Diphosphate + Selenomethionyl-tRNA(Met) (R04773, EC 6.1.1.10). Catalysed by methionyl-tRNA synthetase: metG (NCTC11831_01322).
* L-Selenocysteine <=> L-Selenocystathionine. O-Succinyl-L-homoserine + L-Selenocysteine <=> L-Selenocystathionine + Succinate (R04946, EC 2.5.1.48). Catalysed by cystathionine gamma-synthase: metB.
* Guanosine 3'-phosphate <=> Guanosine. Guanosine 3'-phosphate + H2O <=> Guanosine + Orthophosphate (R02148, EC 3.1.3.6). Catalysed by 5'/3'-nucleotidase: surE.
* trans-3-Chloroacrylic acid <=> trans-3-Chloroallyl aldehyde. trans-3-Chloroallyl aldehyde + H2O <=> trans-3-Chloroacrylic acid + 2 H+ (R05237, EC 1.2.1.3). Catalysed by aldehyde dehydrogenase (NAD+): aldA.
* cis-3-Chloroacrylic acid <=> cis-3-Chloroallyl aldehyde. cis-3-Chloroallyl aldehyde + H2O <=> cis-3-Chloroacrylic acid + 2 H+ (R05238, EC 1.2.1.3). Catalysed by aldehyde dehydrogenase (NAD+): aldA.
* Chloroacetic acid <=> Chloroacetaldehyde. Chloroacetaldehyde + NAD+ + H2O <=> Chloroacetic acid + NADH + H+ (R05286, EC 1.2.1.3). Catalysed by aldehyde dehydrogenase (NAD+): aldA.
* Cobalt-precorrin 3 <=> Cobalt-precorrin 4. Cobalt-precorrin 3 + S-Adenosyl-L-methionine <=> Cobalt-precorrin 4 + S-Adenosyl-L-homocysteine (R05809, EC 2.1.1.131). Catalysed by precorrin-3B C17-methyltransferase / cobalt-factor III methyltransferase: cbiH.
* L-Allothreonine <=> L-2-Amino-3-oxobutanoic acid. L-Allothreonine + NADP+ <=> L-2-Amino-3-oxobutanoic acid + NADPH + H+ (R10851, EC 1.1.1.381). Catalysed by 3-hydroxy acid dehydrogenase / malonic semialdehyde reductase: ydfG.
* (S)-2-Aminobutanoate <=> 2-Oxobutanoate. (S)-2-Aminobutanoate + 2-Oxoglutarate <=> 2-Oxobutanoate + L-Glutamate (R10991, EC 2.6.1.42). Catalysed by branched-chain amino acid aminotransferase: ilvE.
* Acyl-[acyl-carrier protein] <=> Acyl phosphate. Acyl-[acyl-carrier protein] + Orthophosphate <=> Acyl phosphate + Acyl-carrier protein (R12240, EC 2.3.1.274). Catalysed by phosphate acyltransferase: plsX (NCTC11831_01242).
* Acyl-[acyl-carrier protein] + Malonyl-[acyl-carrier protein] <=> 3-Oxoacyl-[acyl-carrier protein] + CO2 + Acyl-carrier protein (R02768, EC 2.3.1.179). Catalysed by 3-oxoacyl-[acyl-carrier-protein] synthase II: fabF.

## Other genes on the map
* atpB (NCTC11831_01666): F-ATPase subunit 6 [K02108]
* atpF (NCTC11831_01664): F-type ATPase subunit b [K02109]
* atpE (NCTC11831_01665): Lipid-binding protein [K02110]
* atpA (NCTC11831_01662): ATP synthase subunit alpha [K02111; EC 7.1.2.2, 7.2.2.1]
* atpD (NCTC11831_01660): ATP synthase subunit beta [K02112; EC 7.1.2.2, 7.2.2.1]
* atpH (NCTC11831_01663): F-type ATPase subunit delta [K02113]
* atpC (NCTC11831_01659): F-ATPase epsilon subunit [K02114]
* atpG (NCTC11831_01661): F-ATPase gamma subunit [K02115]
* rfaQ_2 (NCTC11831_01189): Lipopolysaccharide core heptosyltransferase rfaQ [K02841; EC 2.4.99.23]
* rfaQ_1 (NCTC11831_01188): Lipopolysaccharide core heptosyltransferase rfaQ [K02843; EC 2.4.99.24]
* NCTC11831_00021: Lipid A core - O-antigen ligase and related enzymes [K02847; EC 2.4.99.26]
* NCTC11831_01259: Lipid A core - O-antigen ligase and related enzymes [K02847; EC 2.4.99.26]
* mrcA (NCTC11831_01706): Penicillin-binding protein 1A [K04478; EC 2.4.99.28]
* ponA (NCTC11831_00831): Penicillin-binding protein 1A/1B [K05366; EC 2.4.99.28, 3.4.16.4]
* pbpA (NCTC11831_00652): Penicillin-binding protein A [K05515; EC 3.4.16.4]
* dacB (NCTC11831_00267): D-alanyl-D-alanine carboxypeptidase dacB precursor [K07258; EC 3.4.16.4]
* penA (NCTC11831_01644): Penicillin-binding protein 2 [K08384]

## Modules complete in this genome
* Lysine biosynthesis, DAP dehydrogenase pathway, aspartate => lysine (M00526)
* Lysine biosynthesis, DAP aminotransferase pathway, aspartate => lysine (M00527)
* Valine/isoleucine biosynthesis, pyruvate => valine / 2-oxobutanoate => isoleucine (M00019)
* Cysteine biosynthesis, serine => cysteine (M00021)
* Tryptophan biosynthesis, chorismate => tryptophan (M00023)
* Phenylalanine biosynthesis, chorismate => phenylpyruvate => phenylalanine (M00024)
* Tyrosine biosynthesis, chorismate => HPP => tyrosine (M00025)
* Riboflavin biosynthesis, plants and bacteria, GTP => riboflavin/FMN/FAD (M00125)
* Histidine biosynthesis, PRPP => histidine (M00026)
* Adenine ribonucleotide biosynthesis, IMP => ADP,ATP (M00049)
* Guanine ribonucleotide biosynthesis, IMP => GDP,GTP (M00050)
* Pyrimidine ribonucleotide biosynthesis, UMP => UDP/UTP,CDP/CTP (M00052)
* Deoxyribonucleotide biosynthesis, ADP/GDP/CDP/UDP => dATP/dGTP/dCTP/dUTP (M00053)
* beta-Oxidation, acyl-CoA synthesis (M00086)
* CMP-KDO biosynthesis, ribulose-5P => CMP-KDO (M00063)
* ADP-LDmanHep biosynthesis, sedoheptulose-7P => ADP-LDmanHep (M00064)
* C1-unit interconversion, prokaryotes (M00140)
* Glycolysis, core module involving three-carbon compounds (M00002)
* Gluconeogenesis, oxaloacetate => fructose-6P (M00003)
* PRPP biosynthesis, ribose-5P => PRPP (M00005)
* Menaquinone biosynthesis, chorismate (+ polyprenyl-PP) => menaquinol (M00116)
* Pentose phosphate pathway, non-oxidative phase, fructose-6P => ribose-5P (M00007)
* Proline biosynthesis, glutamate => proline (M00015)
* Methionine biosynthesis, aspartate => homoserine => methionine (M00017)
* Threonine biosynthesis, aspartate => homoserine => threonine (M00018)
* Coenzyme A biosynthesis, pantothenate => CoA (M00120)
* Biotin biosynthesis, pimeloyl-ACP/CoA => biotin (M00123)
* Isoleucine biosynthesis, threonine => 2-oxobutanoate => isoleucine (M00570)
* F-type ATPase, prokaryotes and chloroplasts (M00157)
* Biotin biosynthesis, BioW pathway, pimelate => pimeloyl-CoA => biotin (M00577)
* Phosphate acetyltransferase-acetate kinase pathway, acetyl-CoA => acetate (M00579)
* Leucine biosynthesis, 2-oxoisovalerate => 2-oxoisocaproate (M00432)
* Fatty acid biosynthesis, elongation (M00083)
* Pyruvate oxidation, pyruvate => acetyl-CoA (M00307)
* Phosphatidylethanolamine (PE) biosynthesis, PA => PS => PE (M00093)
* Arginine biosynthesis, ornithine => arginine (M00844)
* Pyrimidine deoxyribonucleotide biosynthesis, UDP => dTTP (M00938)
* Heme biosynthesis, bacteria, glutamyl-tRNA => coproporphyrin III => heme (M00926)
* UDP-GlcNAc biosynthesis, prokaryotes, Fru-6P => UDP-GlcNAc (M00909)
* Cobalamin biosynthesis, anaerobic, uroporphyrinogen III => sirohydrochlorin => cobyrinate a,c-diamide (M00924)
* UDP-MurNAc biosynthesis, Fru-6P => UDP-MurNAc (M00995)
* PreQ1 biosynthesis, GTP => 7-Aminomethyl-7-deazaguanine (M00988)
* UDP-GlcA/GalA biosynthesis, UDP-Glc => UDP-GlcA => UDP-GalA (M00999)
* UDP-Galf biosynthesis, UDP-Glc => UDP-Galf (M01004)
